Propanoate metabolism in Acinetobacter baumannii AA 014
Subsystem of AGORA2 Acinetobacter baumannii AA 014, a genome-scale metabolic model of Acinetobacter baumannii AA 014, version 2.01. It holds 8 reactions and 10 genes.

1. Acetoacetyl Coenzyme A:Acetate Coa-Transferase (AACOAT), EC 6.2.1.16
   Acetoacetate + ATP + Coenzyme A -> Acetoacetyl-CoA + AMP + Diphosphate  (cytosol)
   Genes: (ACINAA014_RS15815 or ACINAA014_RS04880) or (unknown gene and (ACINAA014_RS08435 or ACINAA014_RS04880 or ACINAA014_RS15815))

2. Acetate Coenzyme A Ligase (ADP-Forming) (ACCOAL), EC 6.2.1.13
   ATP + Coenzyme A + Propionate -> ADP + hydrogenphosphate + Propanoyl-CoA  (cytosol)
   Genes: unknown gene and ACINAA014_RS13180

3. 2-Methylcitrate Synthase (MCITS), EC 2.3.3.5
   Water + Oxaloacetate + Propanoyl-CoA -> 2-methylcitrate(3-) + Coenzyme A + proton  (cytosol)
   Genes: ACINAA014_RS17950

4. 2-methylcitrate dehydratase (MCITD), EC 4.2.1.79
   2-methylcitrate(3-) -> (Z)-but-2-ene-1,2,3-tricarboxylate + Water  (cytosol)
   Genes: ACINAA014_RS17945

5. 2-Methylisocitrate Dehydratase (MICITDr), EC 4.2.1.99
   (Z)-but-2-ene-1,2,3-tricarboxylate + Water <-> (2S,3R)-3-hydroxybutane-1,2,3-tricarboxylate  (cytosol)
   Genes: ACINAA014_RS19710

6. methylisocitrate lyase (MCITL2), EC 4.1.3.30
   (2S,3R)-3-hydroxybutane-1,2,3-tricarboxylate <-> Pyruvate + Succinate  (cytosol)
   Genes: ACINAA014_RS17955

7. Phosphate acetyltransferase (PTA2), EC 2.3.1.8
   hydrogenphosphate + Propanoyl-CoA -> Coenzyme A + Propanoyl phosphate  (cytosol)
   Genes: ACINAA014_RS05285

8. Propionate kinase (PPAKr), EC 2.7.2.1
   ADP + Propanoyl phosphate <-> ATP + Propionate  (cytosol)
   Genes: ACINAA014_RS05290

Genes: ACINAA014_RS15815, ACINAA014_RS04880, ACINAA014_RS08435, ACINAA014_RS13180, ACINAA014_RS17945, ACINAA014_RS17955, ACINAA014_RS17950, ACINAA014_RS19710, ACINAA014_RS05290, ACINAA014_RS05285